Pathway: Inositol phosphate metabolism - Picosynechococcus sp. PCC 73109
KEGG pathway syv00562
Organism: Picosynechococcus sp. PCC 73109 (Prokaryotes > Bacteria > Cyanobacteriota > Picosynechococcus)
Projected from a reference pathway through KEGG orthologs, so not all of it need apply to this organism.
Only part of this genome's gene assignments is listed here.
Class: Metabolism > Carbohydrate metabolism

[Reactions]
- 1D-myo-Inositol 3-phosphate => myo-Inositol. 1D-myo-Inositol 3-phosphate + H2O <=> myo-Inositol + Orthophosphate (R01187, EC 3.1.3.25). Catalysed by myo-inositol-1(or 4)-monophosphatase: AWQ23_03275, AWQ23_03680.
- Inositol 1-phosphate => myo-Inositol. Inositol 1-phosphate + H2O <=> myo-Inositol + Orthophosphate (R01185, EC 3.1.3.25). Catalysed by myo-inositol-1(or 4)-monophosphatase: AWQ23_03275, AWQ23_03680.
- Glycerone phosphate => D-Glyceraldehyde 3-phosphate. D-Glyceraldehyde 3-phosphate <=> Glycerone phosphate (R01015, EC 5.3.1.1). Catalysed by triosephosphate isomerase (TIM): AWQ23_03140.
- myo-Inositol 4-phosphate => myo-Inositol. myo-Inositol 4-phosphate + H2O <=> myo-Inositol + Orthophosphate (R01186, EC 3.1.3.25). Catalysed by myo-inositol-1(or 4)-monophosphatase: AWQ23_03275, AWQ23_03680.
